One subsystem of Path2Models BMID000000141374, a genome-scale metabolic model of Bacillus weihenstephanensis (strain KBAB4): 16 reactions and 11 genes.
The model assigns no subsystems; reactions are grouped by the KEGG pathway of their KEGG reaction, so a group may be only a fragment of its pathway. Arrows are two-way because the pipeline did not curate directions.

reaction | equation | compartment | EC | gene rule | PMID
ATP:pyridoxal 5'-phosphotransferase | H(+) + pyridoxamine 5'-phosphate(1-) + ADP <-> ATP + pyridoxaminium(1+) | intracellular | 2.7.1.35 | BcerKBAB4_5207 or MetaCyc_GHRU_5351_MONOMER | -
pyridoxamine-5'-phosphate phosphohydrolase | H2O + pyridoxamine 5'-phosphate(1-) <-> pyridoxaminium(1+) + phosphate | intracellular | 3.1.3.74 | BcerKBAB4_5207 | -
ATP:pyridoxine 5'-phosphotransferase | H(+) + pyridoxine 5'-phosphate(2-) + ADP <-> ATP + pyridoxine | intracellular | 2.7.1.-, 2.7.1.35 | BcerKBAB4_5207 or MetaCyc_GHRU_5351_MONOMER | -
pyridoxine-5'-phosphate phosphohydrolase | H2O + pyridoxine 5'-phosphate(2-) <-> pyridoxine + phosphate | intracellular | 3.1.3.74 | BcerKBAB4_5207 | -
R07406 | 2 H(+) + (2S)-2-amino-3-oxo-4-(phosphonatooxy)butanoate <-> 3-ammonio-2-oxopropyl phosphate(1-) + CO(2) | intracellular | 1.1.1.262 | - | -
pyridoxine 5'-phosphate synthase | H(+) + 2 H2O + pyridoxine 5'-phosphate(2-) + phosphate <-> 3-ammonio-2-oxopropyl phosphate(1-) + 1-deoxy-D-xylulose 5-phosphate(2-) | intracellular | 2.6.99.2 | - | -
Pyridoxine 5-phosphate:oxygen oxidoreductase | dioxygen + pyridoxine 5'-phosphate(2-) <-> pyridoxal 5'-phosphate + hydrogen peroxide | intracellular | 1.4.3.5 | - | -
Pyridoxal 5-phosphate synthase | H(+) + pyridoxal 5'-phosphate + 3 H2O + L-glutamate + phosphate <-> D-ribulose 5-phosphate(2-) + L-glutamine zwitterion + D-glyceraldehyde 3-phosphate | intracellular | 4.3.3.6 | BcerKBAB4_0011 or BcerKBAB4_0010 | -
ATP:pyridoxal 5'-phosphotransferase | H(+) + pyridoxal 5'-phosphate + ADP <-> ATP + pyridoxal | intracellular | 2.7.1.35 | BcerKBAB4_5207 or MetaCyc_GHRU_5351_MONOMER | -
pyridoxal-5'-phosphate phosphohydrolase | pyridoxal + phosphate <-> pyridoxal 5'-phosphate + H2O | intracellular | 3.1.3.74 | BcerKBAB4_5207 | -
Pyridoxamine-5'-phosphate:oxygen oxidoreductase (deaminating) | H2O + pyridoxamine 5'-phosphate(1-) + dioxygen <-> NH4(+) + pyridoxal 5'-phosphate + hydrogen peroxide | intracellular | 1.4.3.5 | MetaCyc_GHRU_471_MONOMER or MetaCyc_GHRU_1948_MONOMER | -
O-Phospho-4-hydroxy-L-threonine phospho-lyase (adding water) | H2O + 4-(phosphonooxy)-L-threonine <-> 4-hydroxy-L-threonine + phosphate | intracellular | 4.2.3.1 | BcerKBAB4_1834 | -
O-Phospho-4-hydroxy-L-threonine:2-oxoglutarate aminotransferase | 2-oxoglutarate + 4-(phosphonooxy)-L-threonine <-> (R)-3-hydroxy-2-oxo-4-(phosphonatoooxy)butanoate + L-glutamate | intracellular | 2.6.1.52 | BcerKBAB4_2987 or MetaCyc_GHRU_3102_MONOMER | -
4-phospho-D-erythronate:NAD+ 2-oxidoreductase | H(+) + NADH(2-) + (R)-3-hydroxy-2-oxo-4-(phosphonatoooxy)butanoate <-> 4-O-phosphonato-D-erythronate(3-) + NAD(+) | intracellular | 1.1.1.290 | MetaCyc_GHRU_3101_MONOMER | -
D-erythrose 4-phosphate:NAD+ oxidoreductase | H2O + D-erythrose 4-phosphate(2-) + NAD(+) <-> 2 H(+) + NADH(2-) + 4-O-phosphonato-D-erythronate(3-) | intracellular | 1.2.1.72 | MetaCyc_GHRU_4531_MONOMER | -
NAD-dependent threonine 4-phosphate dehydrogenase | 2 H(+) + NADH(2-) + (2S)-2-amino-3-oxo-4-(phosphonatooxy)butanoate <-> 4-(phosphonooxy)-L-threonine + NAD(+) | intracellular | 1.1.1.262 | - | -

Subsystem: Vitamin B6 metabolism